One subsystem of AGORA2 Streptococcus agalactiae BSU247, a genome-scale metabolic model of Streptococcus agalactiae BSU247, version 2.01: 3 reactions and 8 genes.

reaction | equation | compartment | EC | gene rule | PMID
3, 4-Dihydroxyphenylethyleneglycol:NAD+ Oxidoreductase | 3,4-Dihydroxymandelaldehyde + proton + Nicotinamide adenine dinucleotide - reduced <-> 3,4-Dihydroxyphenylethyleneglycol + Nicotinamide adenine dinucleotide | cytosol | 1.1.1.1 | SAG0099_RS117115 or SAG0099_RS114395 or SAG0099_RS117120 or QOR44_RS07990 | -
ATP:[protein]-L-tyrosine O-phosphotransferase (receptor-type) | ATP + proton + Protein tyrosine <-> Protein Tyrosine Phosphate + ADP | cytosol | - | WP_000002567.1 or WP_000620980.1 | -
Tyrosine Transaminase | 2-Oxoglutarate + L-tyrosine <-> 3-(4-hydroxyphenyl)pyruvate + L-glutamate | cytosol | 2.6.1.1, 2.6.1.5, 2.6.1.57, 2.6.1.9 | 1154827.3.167_21.peg or 1154827.3.733_18.peg | -

Subsystem: Tyrosine metabolism